Tyrosine, Tryptophan, and Phenylalanine Metabolism in an organism or community that the file does not name
Subsystem of E. coli iJR904 (bioasp/meneco-pp), a genome-scale metabolic model of an organism or community that the file does not name. It holds 22 reactions.
The model file names no subsystems; reactions are grouped by the subsystem or pathway that their identifiers have in BiGG, VMH, KEGG or MetaCyc, so a group may be only a fragment of its pathway.

reaction | equation | compartment | EC | gene rule | PMID
DDPA: 3-deoxy-D-arabino-heptulosonate 7-phosphate synthetase | D-Erythrose 4-phosphate + H2O + Phosphoenolpyruvate → Phosphate + 2-Dehydro-3-deoxy-D-arabino-heptonate 7-phosphate | cytosol | 2.5.1.54 | - | -
PHETA1: Phenylalanine transaminase | 2-Oxoglutarate + phe-L ⇌ glu-L + Phenylpyruvate | cytosol | 2.6.1.1, 2.6.1.5, 2.6.1.57 | - | -
TYRTA: Tyrosine transaminase | 2-Oxoglutarate + tyr-L ⇌ glu-L + 3-(4-Hydroxyphenyl)pyruvate | cytosol | 2.6.1.1, 2.6.1.5, 2.6.1.57 | - | -
QUINDH: Quinate dehydrogenase | NAD+ + Quinate ⇌ 2 H+ + 3-Dehydroquinate + NADH | cytosol | 1.1.1.24, 1.1.1.282 | - | -
DHQTi: 3-dehydroquinate dehydratase, irreversible | 3-Dehydroquinate → H2O + 3-Dehydroshikimate | cytosol | 4.2.1.10 | - | -
SHK3Dr: Shikimate dehydrogenase | 3-Dehydroshikimate + H+ + NADPH ⇌ Shikimate + NADP+ | cytosol | 1.1.1.25, 1.1.1.282 | - | -
SHKK: Shikimate kinase | ATP C10H12N5O13P3 + Shikimate → ADP C10H12N5O10P2 + H+ + Shikimate 5-phosphate | cytosol | 2.7.1.71 | - | -
PSCVT: 3-phosphoshikimate 1-carboxyvinyltransferase | Phosphoenolpyruvate + Shikimate 5-phosphate ⇌ Phosphate + 5-O-(1-Carboxyvinyl)-3-phosphoshikimate | cytosol | 2.5.1.19 | - | -
CHORS: Chorismate synthase | 5-O-(1-Carboxyvinyl)-3-phosphoshikimate → Phosphate + Chorismate | cytosol | 4.2.3.5 | - | -
ANS: Anthranilate synthase | Chorismate + gln-L → Pyruvate + H+ + glu-L + Anthranilate | cytosol | 4.1.3.27 | - | -
ACANTHAT: Acetyl-CoA:anthranilate acetyltransferase | Acetyl-CoA + Anthranilate → N-Acetylanthranilate + CoA | cytosol | - | - | -
ANPRT: Anthranilate phosphoribosyltransferase | Anthranilate + 5-Phospho-alpha-D-ribose 1-diphosphate → N-(5-Phospho-D-ribosyl)anthranilate + Diphosphate | cytosol | 2.4.2.18 | - | -
PRAIi: Phosphoribosylanthranilate isomerase (irreversible) | N-(5-Phospho-D-ribosyl)anthranilate → 1-(2-Carboxyphenylamino)-1-deoxy-D-ribulose 5-phosphate | cytosol | 5.3.1.24 | - | -
IGPS: Indole-3-glycerol-phosphate synthase | 1-(2-Carboxyphenylamino)-1-deoxy-D-ribulose 5-phosphate + H+ → CO2 + C'-(3-Indolyl)-glycerol 3-phosphate + H2O | cytosol | 4.1.1.48 | - | -
TRPS1: Tryptophan synthase (indoleglycerol phosphate) | C'-(3-Indolyl)-glycerol 3-phosphate + ser-L → trp-L + H2O + Glyceraldehyde 3-phosphate | cytosol | 4.2.1.20 | - | -
TRPAS2: Tryptophanase (L-tryptophan) | H2O + trp-L ⇌ Pyruvate + Indole + Ammonium | cytosol | 4.1.99.1 | - | -
TRPS2: Tryptophan synthase (indole) | Indole + ser-L → trp-L + H2O | cytosol | 4.2.1.122, 4.2.1.20 | - | -
TRPS3: Tryptophan synthase (indoleglycerol phosphate) | C'-(3-Indolyl)-glycerol 3-phosphate → Indole + Glyceraldehyde 3-phosphate | cytosol | 4.1.2.8, 4.2.1.20 | - | -
CHORM: Chorismate mutase | Chorismate → Prephenate | cytosol | 5.4.99.5 | - | -
PPND: Prephenate dehydrogenase | NAD+ + Prephenate → CO2 + NADH + 3-(4-Hydroxyphenyl)pyruvate | cytosol | 1.3.1.12 | - | -
PPNDH: Prephenate dehydratase | H+ + Prephenate → CO2 + Phenylpyruvate + H2O | cytosol | 4.2.1.51, 4.2.1.91 | - | -
TYRPpp: Phospho-L-tyrosine phosphatase (periplasmic) | H2O + Phosphotyrosine → tyr-L + Phosphate | periplasm | - | - | -